Exchange and demand reactions in an organism or community that the file does not name
Subsystem of Result_Y_pestis_iPC815 (ankueken/SCC), a genome-scale metabolic model of an organism or community that the file does not name. It holds 79 reactions.

Boundary reactions, extracellular space, leaves the system: L-alanine-D-glutamate-meso-2;6-diaminoheptanedioate-D-alanine; L-Valine; L-Tyrosine; Hydrogen sulfide; Fe2+; Adenine; Formate; L-Phenylalanine; L-Homoserine; Glycerophosphoglycerol; D-Alanine; O-Acetyl-L-serine; L-Methionine; (reduced) Glutathione; H2O; Xanthine; L-Isoleucine; L-Tryptophan; (R)-Pantothenate; L-Aspartate; L-Serine; D-Lactate; CO2; 2-Oxoglutarate; L-Lysine; Indole; acetaldehyde; H+; D-Glyceraldehyde; Acetate; Glycerol 3-phosphate; Ethanol; L-Glutamate; Citrate; L-Threonine; L-Cysteine; L-Lactate; pyruvate; agmatine; sn-Glycero-3-phosphoethanolamine; O2; Glycine; Hypoxanthine; Sulfate; L-arginine; N-Acetyl-D-glucosamine(anhydrous)N-Acetylmuramic acid; Glycerol; Xanthosine; L-Leucine; Uracil; Ammonium; Uridine; Ornithine; Cytidine; Lactose; D-Galactose; Succinate; Phosphate; D-Glucose; L-Asparagine; Protoheme; Dihydroxyacetone; L-Proline; Fumarate.

Boundary reactions, extracellular space, enters the system: L-Tyrosine; Fe2+; L-Phenylalanine; L-Methionine; H2O; (R)-Pantothenate; L-Lysine; H+; Citrate; L-Cysteine; O2; Glycine; Sulfate; Phosphate; D-Glucose.